C5-Branched dibasic acid metabolism - Mycobacterium tuberculosis BT1
KEGG pathway mtut00660
Organism: Mycobacterium tuberculosis BT1 (Prokaryotes > Bacteria > Actinomycetota > Mycobacterium)
Projected from a reference pathway through KEGG orthologs, so not all of it need apply to this organism.
Class: Metabolism > Carbohydrate metabolism

## Isoleucine biosynthesis, pyruvate => 2-oxobutanoate (module M00535, partly present)
Step 1: Pyruvate => (R)-2-Methylmalate. Reaction R07399. No gene is listed for this step.
Step 2: (R)-2-Methylmalate <=> 2-Methylmaleate. (R)-2-Methylmalate <=> 2-Methylmaleate + H2O (R03896, EC 4.2.1.35). Catalysed by 3-isopropylmalate/(R)-2-methylmalate dehydratase large subunit: leuC (HKBT1_3138); 3-isopropylmalate/(R)-2-methylmalate dehydratase small subunit: leuD (HKBT1_3137).
Step 3: 2-Methylmaleate <=> D-erythro-3-Methylmalate. 2-Methylmaleate + H2O <=> D-erythro-3-Methylmalate (R03898, EC 4.2.1.35). Catalysed by 3-isopropylmalate/(R)-2-methylmalate dehydratase large subunit: leuC; 3-isopropylmalate/(R)-2-methylmalate dehydratase small subunit: leuD.
Step 4: D-erythro-3-Methylmalate <=> 2-Oxobutanoate. 2-Oxobutanoate + CO2 + NADH + H+ <=> D-erythro-3-Methylmalate + NAD+ (R00994, EC 1.1.1.85). Catalysed by 3-isopropylmalate dehydrogenase: leuB (HKBT1_3145).

## Further reactions
- Pyruvate => (S)-2-Acetolactate. (S)-2-Acetolactate + CO2 <=> 2 Pyruvate (R00226, EC 2.2.1.6). Catalysed by acetolactate synthase I/II/III large subunit: ilvB1 (HKBT1_3155), ilvB2 (HKBT1_3673), ilvX (HKBT1_3711); acetolactate synthase I/III small subunit: ilvN (HKBT1_3154).
- Itaconate <=> Itaconyl-CoA. ATP + Itaconate + CoA <=> ADP + Orthophosphate + Itaconyl-CoA (R02404, EC 6.2.1.5). Catalysed by succinyl-CoA synthetase alpha subunit: sucD (HKBT1_1002); succinyl-CoA synthetase beta subunit: sucC (HKBT1_1001).
